One subsystem of Recon3_3 (opencobra/COBRA.papers), a genome-scale metabolic model of Homo sapiens: 572 reactions and 55 genes (part 6 of 7).
The model file names no subsystems; reactions are grouped by the subsystem or pathway that their identifiers have in BiGG, VMH, KEGG or MetaCyc, so a group may be only a fragment of its pathway.

399. LSTNM1itr
   Losartan-M1 [cytosol] <-> Losartan-M1 [endoplasmic reticulum]

400. oxidation of losartan to Losartan-M2 in hepatocytes, EC 1.14.13.-
   Oxygen + H+ + NADPH + Losartan -> H2O + NADP+ + Losartan-M2  (endoplasmic reticulum)
   Genes: CYP2C9 or CYP3A4
   Evidence: PMID 16029066, 1352222, 18378273
   Note: Stearns et al compared the metabolism of losartan across different species. Human liver microsomes yieled 6 metabolites (i.e., M1, M2, M4, M5, M6, & M7). the amount of M7 was the highest. Alternatively, Alonen et al identified one more gluduronidated derivative, i.e., losartan-N1-glucuronide. In vitro ; in vivo studies on human liver suggested that losartan is mainly metabolized by CYP2C9, CYP3A4 ; CYP2C10.

401. LSTNM2itr
   Losartan-M2 [cytosol] <-> Losartan-M2 [endoplasmic reticulum]

402. oxidation of losartan to Losartan-M5 in hepatocytes, EC 1.14.13.-
   Oxygen + H+ + NADPH + Losartan -> H2O + NADP+ + Losartan-M5  (endoplasmic reticulum)
   Genes: CYP2C9 or CYP3A4
   Evidence: PMID 16029066, 1352222, 18378273
   Note: Stearns et al compared the metabolism of losartan across different species. Human liver microsomes yieled 6 metabolites (i.e., M1, M2, M4, M5, M6, & M7). the amount of M7 was the highest. Alternatively, Alonen et al identified one more gluduronidated derivative, i.e., losartan-N1-glucuronide. In vitro ; in vivo studies on human liver suggested that losartan is mainly metabolized by CYP2C9, CYP3A4 ; CYP2C10.

403. LSTNM5itr
   Losartan-M5 [cytosol] <-> Losartan-M5 [endoplasmic reticulum]

404. glucuronidation of losartan to losartan-M7/Losartan-N2-glucuronide in hepatocytes, EC 2.4.1.17
   Uridine-5'-Diphosphate-Glucuronate + Losartan -> Uridine Diphosphate + Losartan-N2-glucuronide / Losartan-M7  (endoplasmic reticulum)
   Genes: UGT1A1 or UGT1A3 or UGT1A4 or UGT1A7 or UGT1A8 or UGT1A9 or UGT1A10 or UGT2B7 or UGT2B17
   Evidence: PMID 16029066, 1352222, 18378273
   Note: Stearns et al compared the metabolism of losartan across different species. Human liver microsomes yieled 6 metabolites (i.e., M1, M2, M4, M5, M6, & M7). the amount of M7 was the highest. Alternatively, Alonen et al identified one more gluduronidated derivative, i.e., losartan-N1-glucuronide. Main glucuronidating enzymes detected in liver: UGT1A1, 1A3, 1A4, 1A7, 1A8, 1A9, 1A10, 2B7, & 2B17 (for N2-glucuronides).

405. LSTNM7itr
   Losartan-N2-glucuronide / Losartan-M7 [endoplasmic reticulum] <-> Losartan-N2-glucuronide / Losartan-M7 [cytosol]

406. uptake of Losartan-N2-glucuronide / Losartan-M7 into hepatocytes via diffusion
   Losartan-N2-glucuronide / Losartan-M7 [extracellular space] <-> Losartan-N2-glucuronide / Losartan-M7 [cytosol]
   Evidence: PMID 16029066
   Note: diffusion reaction assumed due to lack of specific transport protein

407. efflux of Losartan-N1-glucuronide into hepatic vein
   Losartan-N1-glucuronide [cytosol] <-> Losartan-N1-glucuronide [extracellular space]
   Evidence: PMID 9918907, 16029066, 9518174, 1352222
   Note: Other metabolites were detected in human liver microsomes, so possibly excretion pattern follows EXP-3174 (assumed).

408. efflux of Losartan-M1 into hepatic vein
   Losartan-M1 [cytosol] <-> Losartan-M1 [extracellular space]
   Evidence: PMID 9918907, 16029066, 9518174, 1352222
   Note: Other metabolites were detected in human liver microsomes, so possibly excretion pattern follows EXP-3174 (assumed).

409. efflux of Losartan-M2 into hepatic vein
   Losartan-M2 [cytosol] <-> Losartan-M2 [extracellular space]
   Evidence: PMID 9918907, 16029066, 9518174, 1352222
   Note: Other metabolites were detected in human liver microsomes, so possibly excretion pattern follows EXP-3174 (assumed).

410. efflux of Losartan-M4 (glucuronide derivative) into hepatic vein
   Losartan-M4 (glucuronide derivative) [cytosol] <-> Losartan-M4 (glucuronide derivative) [extracellular space]
   Evidence: PMID 9918907, 16029066, 9518174, 1352222
   Note: Other metabolites were detected in human liver microsomes, so possibly excretion pattern follows EXP-3174 (assumed).

411. efflux of Losartan-M5 into hepatic vein
   Losartan-M5 [cytosol] <-> Losartan-M5 [extracellular space]
   Evidence: PMID 9918907, 16029066, 9518174, 1352222
   Note: Other metabolites were detected in human liver microsomes, so possibly excretion pattern follows EXP-3174 (assumed).

412. efflux of N-desmethyl-rosuvastatin into bile
   H2O [cytosol] + ATP [cytosol] + N-desmethyl-rosuvastatin [cytosol] -> H+ [cytosol] + ADP [cytosol] + Orthophosphate [cytosol] + N-desmethyl-rosuvastatin [extracellular space]
   Genes: ABCG2
   Note: ABCG2 is rosuvastatin efflux transporter

413. uptake of nifedipine into enterocytes
   Nifedipine [extracellular space] <-> Nifedipine [cytosol]
   Note: Exact transport protein is not known, hence, difussion is assumed.

414. oxidation of nifepine to nitropyridine metabolite in hepatocytes
   NADP+ + Nifedipine -> H+ + NADPH + Nitropyridine metabolite of nifedipine  (cytosol)
   Evidence: PMID 3203042, 12814972, 3609112
   Note: The most important site of oxidative drug metabolism of nifedipine is the hepatic cytochrome P-450 system, the activity of which can be altered by various factors. In vitro expriments suggested, CYP3A4 ; CYP3A5 both contribute to nifedipine biotransformation in human liver microsomes, with CYP3A5 being metabolically less active than CYP3A4 in general. Direct evidence of extensive trans-hepatic extraction of nifedipine in man has confirmed that the liver is the principal site of first pass metabolism.

415. exit of nitropyridine metabolite of nifedipine into portal vein
   Nitropyridine metabolite of nifedipine [cytosol] <-> Nitropyridine metabolite of nifedipine [extracellular space]
   Evidence: PMID 3203042
   Note: no transporter has been identified

416. NFDNPYitr
   Nitropyridine metabolite of nifedipine [cytosol] <-> Nitropyridine metabolite of nifedipine [endoplasmic reticulum]

417. efflux of pitavastatin-M3 into bile
   H2O [cytosol] + ATP [cytosol] + pitavastatin-M3 [cytosol] -> H+ [cytosol] + ADP [cytosol] + Orthophosphate [cytosol] + pitavastatin-M3 [extracellular space]
   Genes: ABCG2
   Note: ABCG2 involved in efflux of pitavastatin from enterocytes (basolateral side) & hepatocytes (canalicular membrane).

418. efflux of rosuvastatin-5S-lactone into bile
   H2O [cytosol] + ATP [cytosol] + rosuvastatin-5S-lactone [cytosol] -> H+ [cytosol] + ADP [cytosol] + Orthophosphate [cytosol] + rosuvastatin-5S-lactone [extracellular space]
   Genes: ABCG2
   Note: ABCG2 is rosuvastatin efflux transporter

419. conversion of lactone to open acid form of rosuvastatin, EC 3.1.1.81
   2 H2O + rosuvastatin-5S-lactone -> 2 H+ + rosuvastatin  (cytosol)
   Genes: PON3
   Evidence: PMID 14693307, 11256847, 22108655, 11950779, 15801541
   Note: Metabolites of rosuvastatin were, however, present in the circulation in this trial, ; 2 metabolites of rosuvastatin were identified in excreta: rosuvastatin-5S-lactone ; N-desmethyl rosuvastatin. The pharmacokinetic variables of rosuvastatin-5S-lactonean inactive metabolite of rosuvastatinhave been assessed in previous trials of rosuvastatin. Glucuronidation is an important intermediate step in formation of lactone forms of the statins.

420. efflux of thiomethyl-sulphoxide-acetaminophen-glucuronide into hepatic vein
   H2O [cytosol] + ATP [cytosol] + thiomethyl-sulphoxide-acetaminophen-glucuronide [cytosol] -> H+ [cytosol] + ADP [cytosol] + Orthophosphate [cytosol] + thiomethyl-sulphoxide-acetaminophen-glucuronide [extracellular space]
   Evidence: PMID 1026559, 11215692
   Note: The urinary metabolites after a therapeutic dose of paracetamol were identified as free paracetamol, paracetamol sulphate, 3-hydroxy-paracetamol-3-sulphate, 3-methoxy-paracetamol sulphate, paracetamol glucuronide, 3-methoxy-paracetamol glucuronide, paracetamol 3-cysteine conjugate ; paracetamol 3-mercapturate.

421. 3OHACMPitr
   3-hydroxy-acetaminophen [cytosol] <-> 3-hydroxy-acetaminophen [endoplasmic reticulum]

422. AM1ACCSitr
   AM1Ac (cyclosporine) [cytosol] <-> AM1Ac (cyclosporine) [endoplasmic reticulum]

423. AM1CGLCitr
   AM1c-glucuronide (cyclosporine) [cytosol] <-> AM1c-glucuronide (cyclosporine) [endoplasmic reticulum]

424. FVSTETitr
   des-isopropyl-dihydro-fluvastatin-tetranor [cytosol] <-> des-isopropyl-dihydro-fluvastatin-tetranor [endoplasmic reticulum]

425. glucuronidation of des-isopropyl-dihydro-fluvastatin-tetranor
   Uridine-5'-Diphosphate-Glucuronate + des-isopropyl-dihydro-fluvastatin-tetranor -> H+ + Uridine Diphosphate + des-isopropyl-dihydro-fluvastatin-tetranor-glucuronide  (endoplasmic reticulum)
   Evidence: PMID 8104114
   Note: glucuronidated derivatives of 5-OH-fluvastatin, 6-OH-fluvastatin, & des-isopropyl-dihydro-fluvastatin-tetranor detected in plasma. One proton added to the product side for element & charge balancing.

426. FVSTETGLUitr
   des-isopropyl-dihydro-fluvastatin-tetranor-glucuronide [cytosol] <-> des-isopropyl-dihydro-fluvastatin-tetranor-glucuronide [endoplasmic reticulum]

427. UDPRIBc
   H2O + NAD+ + Uridine-5'-Diphosphate-Glucuronate -> NADH + CO2 + udp-ribose  (cytosol)

428. PAPSitr
   3'-Phosphoadenylyl Sulfate [endoplasmic reticulum] <-> 3'-Phosphoadenylyl Sulfate [cytosol]

429. sulphation of acetaminophen in hepatocytes, EC 2.8.2.1
   3'-Phosphoadenylyl Sulfate + acetaminophen/paracetamol -> H+ + Adenosine 3,5-Bismonophosphate + sulphate-conjugate-acetaminophen  (cytosol)
   Genes: SULT1A1
   Evidence: PMID 2088871, 11535246, 9194521, 11215692
   Note: In case of rat study, the liver is the sole site of systemic sulphation  of paracetamol,  ; such  an obserrvation  has  clear implications for the  toxicology  of paracctamol  in extrahepatic tissues. About 30 ; 55% of administered paracetamol is excreted in urine as paracetamol-sulphate-comjugate ; par-glucuronide-conjugate, respectively. One proton added to product side for element & charge balance.

430. efflux of acetaminophen-sulphate into hepatic vein
   H2O [cytosol] + ATP [cytosol] + sulphate-conjugate-acetaminophen [cytosol] -> H+ [cytosol] + ADP [cytosol] + Orthophosphate [cytosol] + sulphate-conjugate-acetaminophen [extracellular space]
   Genes: ABCC3 or ABCC4
   Evidence: PMID 17640958
   Note: MRP3 & MRP4 carry out efflux of acetaminophen metabolites into hepatic vein

431. conjugation of cyclosporine with sulphate for excretion in hepatocytes
   3'-Phosphoadenylyl Sulfate + cyclosporine -> H+ + Adenosine 3,5-Bismonophosphate + cyclosporine-sulphate  (cytosol)
   Evidence: PMID 8361996
   Note: Two phase II metabolites of cyclosporin have been described: a sulfate conjugate ; a glucuronide. The sulfate conjugate has been found in high concentrations in bile ; plasma of cyclosporin treated patients. The glucuronidated metabolite was isolated from human bile. One proton added to product side for element & charge balance.

432. efflux of cyclosporine-sulphate into bile
   H2O [cytosol] + ATP [cytosol] + cyclosporine-sulphate [cytosol] -> H+ [cytosol] + ADP [cytosol] + Orthophosphate [cytosol] + cyclosporine-sulphate [extracellular space]
   Evidence: PMID 8361996, 8595701, 3276417, 1788988, 9626758
   Note: No transport protein has been identified. Hepatic ABCB1 transporter is inhibited by cyclosporine. In rat studies,  Cyclosporine A entered hepatocytes by passive diffusion ; was secreted by p-glycoprotein (PMID: 9626758).

433. efflux of cyclosporine-sulphate into hepatic vein
   cyclosporine-sulphate [cytosol] <-> cyclosporine-sulphate [extracellular space]
   Evidence: PMID 8361996, 8595701, 3276417, 1788988, 9626758
   Note: No transport protein has been identified. Hepatic ABCB1 transporter is inhibited by cyclosporine. In rat studies,  Cyclosporine A entered hepatocytes by passive diffusion ; was secreted by p-glycoprotein (PMID: 9626758).

434. oxidation of tacrolimus in hepatocytes, EC 1.14.13.-, 1.14.14.1
   Oxygen + H+ + NADPH + Tacrolimus -> H2O + NADP+ + 12-HT or M-VI, 12-hydroxy tacrolimus  (endoplasmic reticulum)
   Genes: CYP3A4 or CYP3A5
   Evidence: PMID 16501005, 12190331, 7536652, 1382896, 17965516
   Note: Cytochrome P450 3A (CYP3A) is the subfamily of P450 isoforms responsible for the metabolism of tacrolimus (Sattler et al., 1992; Bader et al., 2000). Four primary metabolites ; four secondary metabolites have been identified in liver microsomal incubations (Iwasaki et al., 1993, 1995). The primary metabolites, which account for most of the metabolic clearance of tacrolimus, are 13-O-desmethyl tacrolimus (13-DMT or M-I), 15-O-desmethyl tacrolimus (15-DMT or M-III), 31-O-desmethyl tacrolimus (31-DMT or M-II), ; 12-hydroxy tacrolimus (12-HT or M-VI).

435. 12HTACRitr
   12-HT or M-VI, 12-hydroxy tacrolimus [endoplasmic reticulum] <-> 12-HT or M-VI, 12-hydroxy tacrolimus [cytosol]

436. efflux of 12-hydroxy tacrolimus into intestinal lumen by ABC transporter
   H2O [cytosol] + ATP [cytosol] + 12-HT or M-VI, 12-hydroxy tacrolimus [cytosol] -> H+ [cytosol] + ADP [cytosol] + Orthophosphate [cytosol] + 12-HT or M-VI, 12-hydroxy tacrolimus [extracellular space]
   Evidence: PMID 12190331
   Note: The metabolites of tacrolimus are better substrates of another active transporter than the parent, thus avoiding inhibition of metabolite efflux by the high concentrations of the parent drug.

437. exit of 12-hydroxy tacrolimus into portal blood
   12-HT or M-VI, 12-hydroxy tacrolimus [cytosol] <-> 12-HT or M-VI, 12-hydroxy tacrolimus [extracellular space]
   Evidence: PMID 12676880, 8732283
   Note: Tacrolimus is a drug with high permeability to the intestinal membrane ; the low oral dose, its absorption is considered to complete quickly in the upper intestine after oral administration. The authors have shown that tacrolimus is an intrinsically high-permeability drug, but shows significant site dependence in intestinal permeability. The permeability was found to be highest at jejunum followed by ileum ; colon. Tacrolimus is metabolized in the small intestine, ; the metabolites enter portal blood or lumen.

438. oxidation of 4-OH-midazolam to 1,4-Dihydroxy-midazolam in hepatocytes, EC 1.14.13.-, 1.14.14.1
   Oxygen + H+ + NADPH + 4-OH-midazolam -> H2O + NADP+ + 1,4-Dihydroxy-midazolam  (endoplasmic reticulum)
   Genes: CYP3A4 or CYP3A5
   Evidence: PMID 8689807, 3196361, 8185679, 18256203, 17635335
   Note: Midazolam is a commonly used short-acting benzodiazepine that is metabolized to one major metabolite, 1-hydroxymidazolam, ; a minor metabolite, 4-hydroxymidazolam. These metabolites are then rapidly converted to their glucuronide conjugates ; excreted into the urine. Secondary metabolism of one of the primary metabolites to 1,4-dihydroxymidazolam also occurs.

439. 14HMDZitr
   1,4-Dihydroxy-midazolam [endoplasmic reticulum] <-> 1,4-Dihydroxy-midazolam [cytosol]

440. efflux of 1,4-Dihydroxy-midazolam into hepatic vein
   1,4-Dihydroxy-midazolam [cytosol] <-> 1,4-Dihydroxy-midazolam [extracellular space]
   Evidence: PMID 18256203, 7199324
   Note: No transport protein has been identified. Diffusion reaction added based on physiologic evidence.

441. oxidation of 1-OH-midazolam to 1,4-Dihydroxy-midazolam in hepatocytes, EC 1.14.13.-, 1.14.14.1
   Oxygen + H+ + NADPH + 1'-OH-midazolam -> H2O + NADP+ + 1,4-Dihydroxy-midazolam  (endoplasmic reticulum)
   Genes: CYP3A4 or CYP3A5
   Evidence: PMID 8689807, 3196361, 8185679, 18256203, 17635335
   Note: Midazolam is a commonly used short-acting benzodiazepine that is metabolized to one major metabolite, 1-hydroxymidazolam, ; a minor metabolite, 4-hydroxymidazolam. These metabolites are then rapidly converted to their glucuronide conjugates ; excreted into the urine. Secondary metabolism of one of the primary metabolites to 1,4-dihydroxymidazolam also occurs.

442. glucuronidation of 1-OH-midazolam in enterocytes
   Uridine-5'-Diphosphate-Glucuronate + 1'-OH-midazolam -> H+ + Uridine Diphosphate + 1'-OH-midazolam-glucuronide  (endoplasmic reticulum)
   Genes: UGT1A4 or UGT2B4 or UGT2B7
   Evidence: PMID 17998299
   Note: The corresponding enzymes responsible for the glucuronidations of 1-OH-midazolam as UGT1A4 ; UGT2B4/2B7, respectively, in human liver. One proton added to product side for element & charge balance.

443. oxidation of midazolam to 1-OH-midazolam in hepatocytes, EC 1.14.13.-, 1.14.14.1
   Oxygen + H+ + NADPH + Midazolam -> H2O + NADP+ + 1'-OH-midazolam  (endoplasmic reticulum)
   Genes: CYP3A4 or CYP3A5
   Evidence: PMID 8689807, 3196361, 8185679, 18256203, 17635335
   Note: Midazolam is a commonly used short-acting benzodiazepine that is metabolized to one major metabolite, 1-hydroxymidazolam, ; a minor metabolite, 4-hydroxymidazolam. These metabolites are then rapidly converted to their glucuronide conjugates ; excreted into the urine. Secondary metabolism of one of the primary metabolites to 1,4-dihydroxymidazolam also occurs.

444. 1OHMDZitr
   1'-OH-midazolam [endoplasmic reticulum] <-> 1'-OH-midazolam [cytosol]

445. efflux of 1-OH-midazolam into portal blood
   1'-OH-midazolam [cytosol] <-> 1'-OH-midazolam [extracellular space]
   Evidence: PMID 17498391
   Note: No transport protein identified, however midazolam has high lipophilicity to diffuse accross biological membranes.

446. conversion of 3-hydroxy-lovastatin lactone to acid form, EC 3.1.1.2
   H2O + 3''-hydroxy-lovastatin lactone form -> H+ + 3''-hydroxy-lovastatin acid form  (cytosol)
   Genes: PON3
   Evidence: PMID 1929403
   Note: liver microsomes prepared from rats, mice, ; humans catalyze the biotransformation of lovastatin to form 6beta-hydroxy, 6-exomethylene, ; 3-hydroxy products. The hydroxy acid forms of these metabolites are also inhibitors of HMG-CoA reductase.

447. release of 3-hydroxy-lovastatin acid form into bile
   H2O [cytosol] + ATP [cytosol] + 3''-hydroxy-lovastatin acid form [cytosol] -> H+ [cytosol] + ADP [cytosol] + Orthophosphate [cytosol] + 3''-hydroxy-lovastatin acid form [extracellular space]
   Evidence: PMID 1929403
   Note: added for modeling purpose, this compound has not been detected yet. But this is formed in the human liver, may be excreted in trace amounts that could not be detected.

448. oxidation of acetaminophen to 3-OH-acetaminophen in hepatocytes, EC 1.14.13.-
   Oxygen + H+ + NADPH + acetaminophen/paracetamol -> H2O + NADP+ + 3-hydroxy-acetaminophen  (endoplasmic reticulum)
   Genes: CYP2A6 or CYP2E1
   Evidence: PMID 11095574
   Note: CYP2A6 seems to oxidize paracetamol preferentially to 3-OH-acetaminophen, which is a nontoxic metabolite in a 3:1 ratio to NAPQI.

449. excretion of 4-beta-OH-gliclazide into bile
   H2O [cytosol] + ATP [cytosol] + 4-beta-OH-gliclazide [cytosol] -> H+ [cytosol] + ADP [cytosol] + Orthophosphate [cytosol] + 4-beta-OH-gliclazide [extracellular space]
   Evidence: PMID 1794262
   Note: Gliclazide is extensively metabolized by the liver; its metabolites are excreted in both urine (60-70%) ; feces (10-20%). Gliclazide undergoes extensive hepatic metabolic biotransformation to give seven inactive metabolites. These metabolites are excreted in urine ; feces.

450. excretion of 4-beta-OH-gliclazide into hepatic vein
   4-beta-OH-gliclazide [cytosol] <-> 4-beta-OH-gliclazide [extracellular space]
   Evidence: PMID 8825191
   Note: Major metabolites identified in urine for gliclazide: methyl-OH-gliclazide, ; carboxy-gliclazide (30%), 6-beta-OH gliclazide (11%), 7-alpha, ; beta-OH-gliclazide represents 1% ; 3% respectively, 6-alpha-OH-gliclazide & 4-beta-OH-gliclazide accounted to 2%, dehydro-gliclazide was a minor metabolite.

451. oxidation of gliclazide to 4-beta-OH-gliclazide in hepatocytes
   Oxygen + H+ + NADPH + Gliclazide -> H2O + NADP+ + 4-beta-OH-gliclazide  (endoplasmic reticulum)
   Evidence: PMID 18204476, 1794262, 17517049, 8825191, 3984386
   Note: Gliclazide is extensively metabolized in the liver (Davis et al., 2000) to at least eight identified metabolites (Oida et al., 1985; Campbell et al., 1991; Taylor et al., 1996). Tolylmethyl hydroxylation (to form methyl-hydroxy-gliclazide) followed by oxidation to the corresponding carboxylic acid (to form carboxygliclazide) is the major metabolic pathway of gliclazide. Gliclazide is extensively metabolised to at least 8 identified metabolites by three major metabolic routes: (a) oxidation of the tolyl group to carboxylic acid; (b) hydroxylation of the azabicyclo-octyl moiety; ; (c) glucuronid

452. 4BHGLZitr
   4-beta-OH-gliclazide [endoplasmic reticulum] <-> 4-beta-OH-gliclazide [cytosol]

453. efflux of 4-OH-midazolam-glucuronide into hepatic vein
   4-OH-midazolam-glucuronide [cytosol] <-> 4-OH-midazolam-glucuronide [extracellular space]
   Evidence: PMID 18256203, 7199324
   Note: No transport protein has been identified. Diffusion reaction added based on physiologic evidence.

454. glucuronidation of 4-OH-midazolam in enterocytes
   Uridine-5'-Diphosphate-Glucuronate + 4-OH-midazolam -> H+ + Uridine Diphosphate + 4-OH-midazolam-glucuronide  (endoplasmic reticulum)
   Genes: UGT1A4 or UGT2B4 or UGT2B7
   Evidence: PMID 8689807, 3196361, 8185679, 18256203, 17998299
   Note: Midazolam is a commonly used short-acting benzodiazepine that is metabolized to one major metabolite, 1-hydroxymidazolam, ; a minor metabolite, 4-hydroxymidazolam. These metabolites are then rapidly converted to their glucuronide conjugates ; excreted into the urine. Secondary metabolism of one of the primary metabolites to 1,4-dihydroxymidazolam also occurs. One proton added to product side for element & charge balance.

455. 4HMDGLUCitr
   4-OH-midazolam-glucuronide [endoplasmic reticulum] <-> 4-OH-midazolam-glucuronide [cytosol]

456. oxidation of midazolam to 4-OH-midazolam in hepatocytes, EC 1.14.13.-, 1.14.14.1
   Oxygen + H+ + NADPH + Midazolam -> H2O + NADP+ + 4-OH-midazolam  (endoplasmic reticulum)
   Genes: CYP3A4 or CYP3A5
   Evidence: PMID 8689807, 3196361, 8185679, 18256203, 17635335
   Note: Midazolam is a commonly used short-acting benzodiazepine that is metabolized to one major metabolite, 1-hydroxymidazolam, ; a minor metabolite, 4-hydroxymidazolam. These metabolites are then rapidly converted to their glucuronide conjugates ; excreted into the urine. Secondary metabolism of one of the primary metabolites to 1,4-dihydroxymidazolam also occurs.

457. 4OHMDZitr
   4-OH-midazolam [endoplasmic reticulum] <-> 4-OH-midazolam [cytosol]

458. efflux of 4-OH-midazolam into hepatic vein
   4-OH-midazolam [cytosol] <-> 4-OH-midazolam [extracellular space]
   Evidence: PMID 18256203, 7199324
   Note: No transport protein has been identified. Diffusion reaction added based on physiologic evidence.

459. excretion of 6-alpha-OH-gliclazide into bile
   H2O [cytosol] + ATP [cytosol] + 6-alpha-OH-gliclazide [cytosol] -> H+ [cytosol] + ADP [cytosol] + Orthophosphate [cytosol] + 6-alpha-OH-gliclazide [extracellular space]
   Evidence: PMID 1794262
   Note: Gliclazide is extensively metabolized by the liver; its metabolites are excreted in both urine (60-70%) ; feces (10-20%). Gliclazide undergoes extensive hepatic metabolic biotransformation to give seven inactive metabolites. These metabolites are excreted in urine ; feces.

460. excretion of 6-alpha-OH-gliclazide into hepatic vein
   6-alpha-OH-gliclazide [cytosol] <-> 6-alpha-OH-gliclazide [extracellular space]
   Evidence: PMID 8825191
   Note: Major metabolites identified in urine for gliclazide: methyl-OH-gliclazide, ; carboxy-gliclazide (30%), 6-beta-OH gliclazide (11%), 7-alpha, ; beta-OH-gliclazide represents 1% ; 3% respectively, 6-alpha-OH-gliclazide & 4-beta-OH-gliclazide accounted to 2%, dehydro-gliclazide was a minor metabolite.

461. oxidation of gliclazide to 6-alpha-OH-gliclazide in hepatocytes
   Oxygen + H+ + NADPH + Gliclazide -> H2O + NADP+ + 6-alpha-OH-gliclazide  (endoplasmic reticulum)
   Evidence: PMID 18204476, 1794262, 17517049, 8825191, 3984386
   Note: Gliclazide is extensively metabolized in the liver (Davis et al., 2000) to at least eight identified metabolites (Oida et al., 1985; Campbell et al., 1991; Taylor et al., 1996). Tolylmethyl hydroxylation (to form methyl-hydroxy-gliclazide) followed by oxidation to the corresponding carboxylic acid (to form carboxygliclazide) is the major metabolic pathway of gliclazide. Gliclazide is extensively metabolised to at least 8 identified metabolites by three major metabolic routes: (a) oxidation of the tolyl group to carboxylic acid; (b) hydroxylation of the azabicyclo-octyl moiety; ; (c) glucuronid

462. 6AHGLZitr
   6-alpha-OH-gliclazide [endoplasmic reticulum] <-> 6-alpha-OH-gliclazide [cytosol]

463. excretion of 6-beta-OH-gliclazide into bile
   H2O [cytosol] + ATP [cytosol] + 6-beta-OH-gliclazide [cytosol] -> H+ [cytosol] + ADP [cytosol] + Orthophosphate [cytosol] + 6-beta-OH-gliclazide [extracellular space]
   Evidence: PMID 1794262
   Note: Gliclazide is extensively metabolized by the liver; its metabolites are excreted in both urine (60-70%) ; feces (10-20%). Gliclazide undergoes extensive hepatic metabolic biotransformation to give seven inactive metabolites. These metabolites are excreted in urine ; feces.

464. excretion of 6-beta-OH-gliclazide into hepatic vein
   6-beta-OH-gliclazide [cytosol] <-> 6-beta-OH-gliclazide [extracellular space]
   Evidence: PMID 8825191
   Note: Major metabolites identified in urine for gliclazide: methyl-OH-gliclazide, ; carboxy-gliclazide (30%), 6-beta-OH gliclazide (11%), 7-alpha, ; beta-OH-gliclazide represents 1% ; 3% respectively, 6-alpha-OH-gliclazide & 4-beta-OH-gliclazide accounted to 2%, dehydro-gliclazide was a minor metabolite.

465. excretion of 6-beta-OH-gliclazide-glucuronide into bile
   H2O [cytosol] + ATP [cytosol] + 6-beta-OH-gliclazide-glucuronide [cytosol] -> H+ [cytosol] + ADP [cytosol] + Orthophosphate [cytosol] + 6-beta-OH-gliclazide-glucuronide [extracellular space]
   Evidence: PMID 1794262
   Note: Gliclazide is extensively metabolized by the liver; its metabolites are excreted in both urine (60-70%) ; feces (10-20%). Gliclazide undergoes extensive hepatic metabolic biotransformation to give seven inactive metabolites. These metabolites are excreted in urine ; feces.

466. excretion of 6-beta-OH-gliclazide-glucuronide into hepatic vein
   6-beta-OH-gliclazide-glucuronide [cytosol] <-> 6-beta-OH-gliclazide-glucuronide [extracellular space]
   Evidence: PMID 8825191
   Note: Major metabolites identified in urine for gliclazide: methyl-OH-gliclazide, ; carboxy-gliclazide (30%), 6-beta-OH gliclazide (11%), 7-alpha, ; beta-OH-gliclazide represents 1% ; 3% respectively, 6-alpha-OH-gliclazide & 4-beta-OH-gliclazide accounted to 2%, dehydro-gliclazide was a minor metabolite.

467. glucuronidation of 6-beta-OH-gliclazide-glucuronide in hepatocytes
   Uridine-5'-Diphosphate-Glucuronate + 6-beta-OH-gliclazide -> H+ + Uridine Diphosphate + 6-beta-OH-gliclazide-glucuronide  (endoplasmic reticulum)
   Evidence: PMID 3984386
   Note: Urinary metabolites consisted of conjugated metabolites of MH1 (6-beta) ; MH2 (7-beta) hydroxides of gliclazide, conjugated with glucuronide. These accounted to 3.2% ; 3% of the oral dose administered. One proton added to prodcut side for element & charge balance.

468. 6BHGLZGLCitr
   6-beta-OH-gliclazide-glucuronide [endoplasmic reticulum] <-> 6-beta-OH-gliclazide-glucuronide [cytosol]

469. oxidation of gliclazide to 6-beta-OH-gliclazide in hepatocytes, EC 1.14.13.-, 1.14.14.1
   Oxygen + H+ + NADPH + Gliclazide -> H2O + NADP+ + 6-beta-OH-gliclazide  (endoplasmic reticulum)
   Genes: CYP2C9 or CYP2C8 or CYP2D6 or CYP2C19
   Evidence: PMID 18204476, 1794262, 17517049, 8825191, 3984386
   Note: Gliclazide is extensively metabolized in the liver (Davis et al., 2000) to at least eight identified metabolites (Oida et al., 1985; Campbell et al., 1991; Taylor et al., 1996). Tolylmethyl hydroxylation (to form methyl-hydroxy-gliclazide) followed by oxidation to the corresponding carboxylic acid (to form carboxygliclazide) is the major metabolic pathway of gliclazide. Gliclazide is extensively metabolised to at least 8 identified metabolites by three major metabolic routes: (a) oxidation of the tolyl group to carboxylic acid; (b) hydroxylation of the azabicyclo-octyl moiety; ; (c) glucuronid

470. 6BHGLZitr
   6-beta-OH-gliclazide [endoplasmic reticulum] <-> 6-beta-OH-gliclazide [cytosol]

471. excretion of 7-alpha-OH-gliclazide into bile
   H2O [cytosol] + ATP [cytosol] + 7-alpha-OH-gliclazide [cytosol] -> H+ [cytosol] + ADP [cytosol] + Orthophosphate [cytosol] + 7-alpha-OH-gliclazide [extracellular space]
   Evidence: PMID 1794262
   Note: Gliclazide is extensively metabolized by the liver; its metabolites are excreted in both urine (60-70%) ; feces (10-20%). Gliclazide undergoes extensive hepatic metabolic biotransformation to give seven inactive metabolites. These metabolites are excreted in urine ; feces.

472. excretion of 7-alpha-OH-gliclazide into hepatic vein
   7-alpha-OH-gliclazide [cytosol] <-> 7-alpha-OH-gliclazide [extracellular space]
   Evidence: PMID 8825191
   Note: Major metabolites identified in urine for gliclazide: methyl-OH-gliclazide, ; carboxy-gliclazide (30%), 6-beta-OH gliclazide (11%), 7-alpha, ; beta-OH-gliclazide represents 1% ; 3% respectively, 6-alpha-OH-gliclazide & 4-beta-OH-gliclazide accounted to 2%, dehydro-gliclazide was a minor metabolite.

473. oxidation of gliclazide to 7-alpha-OH-gliclazide in hepatocytes
   Oxygen + H+ + NADPH + Gliclazide -> H2O + NADP+ + 7-alpha-OH-gliclazide  (endoplasmic reticulum)
   Evidence: PMID 18204476, 1794262, 17517049, 8825191, 3984386
   Note: Gliclazide is extensively metabolized in the liver (Davis et al., 2000) to at least eight identified metabolites (Oida et al., 1985; Campbell et al., 1991; Taylor et al., 1996). Tolylmethyl hydroxylation (to form methyl-hydroxy-gliclazide) followed by oxidation to the corresponding carboxylic acid (to form carboxygliclazide) is the major metabolic pathway of gliclazide. Gliclazide is extensively metabolised to at least 8 identified metabolites by three major metabolic routes: (a) oxidation of the tolyl group to carboxylic acid; (b) hydroxylation of the azabicyclo-octyl moiety; ; (c) glucuronid

474. 7AHGLZitr
   7-alpha-OH-gliclazide [endoplasmic reticulum] <-> 7-alpha-OH-gliclazide [cytosol]

475. excretion of 7-beta-OH-gliclazide into bile
   H2O [cytosol] + ATP [cytosol] + 7-beta-OH-gliclazide [cytosol] -> H+ [cytosol] + ADP [cytosol] + Orthophosphate [cytosol] + 7-beta-OH-gliclazide [extracellular space]
   Evidence: PMID 1794262
   Note: Gliclazide is extensively metabolized by the liver; its metabolites are excreted in both urine (60-70%) ; feces (10-20%). Gliclazide undergoes extensive hepatic metabolic biotransformation to give seven inactive metabolites. These metabolites are excreted in urine ; feces.

476. excretion of 7-beta-OH-gliclazide into hepatic vein
   7-beta-OH-gliclazide [cytosol] <-> 7-beta-OH-gliclazide [extracellular space]
   Evidence: PMID 8825191
   Note: Major metabolites identified in urine for gliclazide: methyl-OH-gliclazide, ; carboxy-gliclazide (30%), 6-beta-OH gliclazide (11%), 7-alpha, ; beta-OH-gliclazide represents 1% ; 3% respectively, 6-alpha-OH-gliclazide & 4-beta-OH-gliclazide accounted to 2%, dehydro-gliclazide was a minor metabolite.

477. excretion of 7-beta-OH-gliclazide-glucuronide into bile
   H2O [cytosol] + ATP [cytosol] + 7-beta-OH-gliclazide-glucuronide [cytosol] -> H+ [cytosol] + ADP [cytosol] + Orthophosphate [cytosol] + 7-beta-OH-gliclazide-glucuronide [extracellular space]
   Evidence: PMID 1794262
   Note: Gliclazide is extensively metabolized by the liver; its metabolites are excreted in both urine (60-70%) ; feces (10-20%). Gliclazide undergoes extensive hepatic metabolic biotransformation to give seven inactive metabolites. These metabolites are excreted in urine ; feces.

478. excretion of 7-beta-OH-gliclazide-glucuronide into hepatic vein
   7-beta-OH-gliclazide-glucuronide [cytosol] <-> 7-beta-OH-gliclazide-glucuronide [extracellular space]
   Evidence: PMID 8825191
   Note: Major metabolites identified in urine for gliclazide: methyl-OH-gliclazide, ; carboxy-gliclazide (30%), 6-beta-OH gliclazide (11%), 7-alpha, ; beta-OH-gliclazide represents 1% ; 3% respectively, 6-alpha-OH-gliclazide & 4-beta-OH-gliclazide accounted to 2%, dehydro-gliclazide was a minor metabolite.

479. glucuronidation of 7-beta-OH-gliclazide-glucuronide in hepatocytes
   Uridine-5'-Diphosphate-Glucuronate + 7-beta-OH-gliclazide -> H+ + Uridine Diphosphate + 7-beta-OH-gliclazide-glucuronide  (endoplasmic reticulum)
   Evidence: PMID 3984386
   Note: Urinary metabolites consisted of conjugated metabolites of MH1 (6-beta) ; MH2 (7-beta) hydroxides of gliclazide, conjugated with glucuronide. These accounted to 3.2% ; 3% of the oral dose administered. One proton added to prodcut side for element & chrge balance.

480. 7BHGLZGLCitr
   7-beta-OH-gliclazide-glucuronide [endoplasmic reticulum] <-> 7-beta-OH-gliclazide-glucuronide [cytosol]

481. oxidation of gliclazide to 7-beta-OH-gliclazide in hepatocytes, EC 1.14.13.-, 1.14.14.1
   Oxygen + H+ + NADPH + Gliclazide -> H2O + NADP+ + 7-beta-OH-gliclazide  (endoplasmic reticulum)
   Genes: CYP2C19 or CYP2C8 or CYP2C9
   Evidence: PMID 18204476, 1794262, 17517049, 8825191, 3984386
   Note: Gliclazide is extensively metabolized in the liver (Davis et al., 2000) to at least eight identified metabolites (Oida et al., 1985; Campbell et al., 1991; Taylor et al., 1996). Tolylmethyl hydroxylation (to form methyl-hydroxy-gliclazide) followed by oxidation to the corresponding carboxylic acid (to form carboxygliclazide) is the major metabolic pathway of gliclazide. Gliclazide is extensively metabolised to at least 8 identified metabolites by three major metabolic routes: (a) oxidation of the tolyl group to carboxylic acid; (b) hydroxylation of the azabicyclo-octyl moiety; ; (c) glucuronid

482. 7BHGLZitr
   7-beta-OH-gliclazide [endoplasmic reticulum] <-> 7-beta-OH-gliclazide [cytosol]

483. efflux of acetaminophen by P-gp from the enterocytes into lumen, EC 3.6.3.44
   H2O [cytosol] + ATP [cytosol] + acetaminophen/paracetamol [cytosol] -> H+ [cytosol] + ADP [cytosol] + Orthophosphate [cytosol] + acetaminophen/paracetamol [extracellular space]
   Genes: ABCB1
   Evidence: PMID 16930294, 20955690
   Note: Manov et al concluded that acetaminophen is a P-glycoprotein substrate ; P-glycoprotein is involved in acetaminophen transport ; toxicity in HepG2 ; Hep3B cells.

484. uptake of acetaminophen by enterocytes
   acetaminophen/paracetamol [extracellular space] <-> acetaminophen/paracetamol [cytosol]
   Evidence: PMID 8165189, 34689
   Note: In rabbits, it is absorbed passively from the small intestine. In rats, suggest that the uptake of paracetamol is by a passive transport process ; confirm the efficiency of paracetamol absorption observed indirectly by others.

485. ACMPitr
   acetaminophen/paracetamol [cytosol] <-> acetaminophen/paracetamol [endoplasmic reticulum]

486. glucuronidation of acetaminophen in hepatocytes, EC 2.4.1.17
   Uridine-5'-Diphosphate-Glucuronate + acetaminophen/paracetamol -> H+ + Uridine Diphosphate + Acetaminophen glucuronide  (endoplasmic reticulum)
   Genes: UGT1A9 or UGT1A6 or UGT1A1
   Evidence: PMID 11714888, 11215692
   Note: Most paracetamol is metabolised by non-oxidative pathways, with approximately 50 ; 30 per cent being eliminated in urine as the glucuronide ; sulphate conjugates, respectively (Epstein et al., 1991), ; only a small amount of the glucuronide being excreted in bile (Jayasinghe et al., 1986). One proton added to product side for element & charge balance.

487. ACMPGLUitr
   Acetaminophen glucuronide [endoplasmic reticulum] <-> Acetaminophen glucuronide [cytosol]

488. efflux of acetaminophen-glucuronide-conjugate from enterocytes into portal blood
   H2O [cytosol] + ATP [cytosol] + Acetaminophen glucuronide [cytosol] -> H+ [cytosol] + ADP [cytosol] + Orthophosphate [cytosol] + Acetaminophen glucuronide [extracellular space]
   Genes: ABCC3
   Note: ABCC3 at the basolateral surface aids in efflux of acetaminophen derivatives into the portal blood for uptake into the hepatocytes.

Subsystem: Drug metabolism